One subsystem of 1155096.3 (emmamglass/PATHGENN), a genome-scale metabolic model of Borrelia crocidurae str. Achema: 4 reactions and 3 genes.
The model file names no subsystems; reactions are grouped by the subsystem or pathway that their identifiers have in BiGG, VMH, KEGG or MetaCyc, so a group may be only a fragment of its pathway.
Identifiers like hgn:E6W36_08880 are KEGG genes, often of other species, which seem to stand in for this genome's matching genes.

1. 2-Oxosuccinamate amidohydrolase, EC 3.5.1.-, 3.5.1.3
   2-Oxosuccinamate + H2O <-> Oxaloacetate + NH3  (cytosol)
   Genes: hgn:E6W36_08880

2. 2-Oxoglutaramate amidohydrolase, EC 3.5.1.-, 3.5.1.111, 3.5.1.3
   2-Oxoglutaramate + H2O <-> 2-Oxoglutarate + NH3  (cytosol)
   Genes: hgn:E6W36_08880

3. GLUN, EC 3.5.1.2, 3.5.1.38, 6.3.5.4
   H2O + L-Glutamine -> NH3 + L-Glutamate  (cytosol)
   Genes: haxi:HAALTHF_04080n or hht:F506_08165

4. ASNN, EC 3.5.1.1, 3.5.1.38
   L-Asparagine + H2O -> NH3 + L-Aspartate  (cytosol)
   Genes: hht:F506_08165

Subsystem: Alanine, aspartate and glutamate metabolism